Vitamin B6 metabolism in Megamonas hypermegale ART12/1
Subsystem of 657316.3 (emmamglass/Bacterial_Pathogens_GENRE_Database), a genome-scale metabolic model of Megamonas hypermegale ART12/1. It holds 7 reactions and 10 genes.
The model file names no subsystems; reactions are grouped by the subsystem or pathway that their identifiers have in BiGG, VMH, KEGG or MetaCyc, so a group may be only a fragment of its pathway.
The model names genes by KEGG entries, such as mfun:GXM21_11430. These are probably homologs, not this organism's own genes.

- Pyridoxol + ATP ⇌ Pyridoxine phosphate + ADP + H+ in the cytosol. 2.7.1.35 (Plastidal) (EC 2.7.1.-), encoded by mfun:GXM21_11430 or mhg:MHY_08200.
- PM + ATP ⇌ Pyridoxamine phosphate + ADP + H+ in the cytosol. 2.7.1.35 (Plastidal), encoded by mfun:GXM21_11430 or mhg:MHY_08200.
- NADP + Pyridoxol ⇌ NADPH + H+ + Pyridoxal in the cytosol. PYRIDOXINE-4-DEHYDROGENASE-RXN (EC 1.1.1.65), encoded by osi:DLJ48_00250.
- Pyridoxal + ATP ⇌ Pyridoxal phosphate + ADP + H+ in the cytosol. Rxnbwi-11.D (EC 2.7.1.35), encoded by mfun:GXM21_11430 or mhg:MHY_08200.
- Pyridoxal phosphate + L-Glutamate → L-Glutamine + Glyceraldehyde3-phosphate + D-Ribulose5-phosphate in the cytosol. R07456, encoded by mhg:MHY_03570 or mhg:MHY_03560.
- 4-(Phosphonooxy)-threonine + 2-Oxoglutarate ⇌ 2-Oxo-3-hydroxy-4-phosphobutanoate + L-Glutamate in the cytosol. O-Phospho-4-hydroxy-L-threonine:2-oxoglutarate aminotransferase (EC 2.6.1.52), encoded by mhg:MHY_27920.
- H2O + 4-(Phosphonooxy)-threonine → 4-Hydroxy-L-threonine + Phosphate in the cytosol. O-Phospho-4-hydroxy-L-threonine phospho-lyase (adding water) (EC 4.2.3.1), encoded by mhg:MHY_22140 or mfun:GXM21_06670 or mhg:MHY_10340 or mfun:GXM21_01280.

Genes: mfun:GXM21_11430, mhg:MHY_08200, mhg:MHY_03570, mhg:MHY_03560, osi:DLJ48_00250, mhg:MHY_27920, mhg:MHY_22140, mfun:GXM21_06670, mhg:MHY_10340, mfun:GXM21_01280